# Metabolic pathways - Colwellia sp. Arc7-D (part 5 of 5)
KEGG pathway cola01100
Organism: Colwellia sp. Arc7-D (Prokaryotes > Bacteria > other Gammaproteobacteria > Colwellia)
The steps and any description are KEGG's general ones. This genome's genes are matched to them by orthology.
Only part of this genome's gene assignments is listed here.

[Further reactions]
- UMP <=> Uracil. UMP + H2O <=> Uracil + D-Ribose 5-phosphate (R12955, EC 3.2.2.10). Catalysed by pyrimidine/purine-5'-nucleotide nucleosidase: DBO93_11300.
- 2-Polyprenyl-3-methyl-6-methoxy-1,4-benzoquinone <=> 2-Polyprenyl-3-methyl-5-hydroxy-6-methoxy-1,4-benzoquinone. 2-Polyprenyl-3-methyl-6-methoxy-1,4-benzoquinone + Reduced acceptor + Oxygen <=> 2-Polyprenyl-3-methyl-5-hydroxy-6-methoxy-1,4-benzoquinone + Acceptor + H2O (R08775, EC 1.14.13.-). Catalysed by 3-demethoxyubiquinol 3-hydroxylase: ubiF.
- Links Ubiquinol and Ubiquinone. 2 Ubiquinol + Oxygen + 4 H+ <=> 2 Ubiquinone + 2 H2O + 4 H+ (R11325, EC 7.1.1.7). Catalysed by cytochrome bd ubiquinol oxidase subunit I: DBO93_02460.
- meso-2,6-Diaminoheptanedioate <=> UDP-N-acetylmuramoyl-L-alanyl-gamma-D-glutamyl-meso-2,6-diaminopimelate. ATP + UDP-N-acetylmuramoyl-L-alanyl-D-glutamate + meso-2,6-Diaminoheptanedioate <=> ADP + Orthophosphate + UDP-N-acetylmuramoyl-L-alanyl-gamma-D-glutamyl-meso-2,6-diaminopimelate (R02788, EC 6.3.2.13). Catalysed by UDP-N-acetylmuramoyl-L-alanyl-D-glutamate--2,6-diaminopimelate ligase: DBO93_16190.
- UDP-N-acetylmuramoyl-L-alanyl-gamma-D-glutamyl-meso-2,6-diaminopimelate <=> UDP-N-acetylmuramoyl-L-alanyl-D-glutamyl-6-carboxy-L-lysyl-D-alanyl-D-alanine. ATP + UDP-N-acetylmuramoyl-L-alanyl-gamma-D-glutamyl-meso-2,6-diaminopimelate + D-Alanyl-D-alanine <=> ADP + Orthophosphate + UDP-N-acetylmuramoyl-L-alanyl-D-glutamyl-6-carboxy-L-lysyl-D-alanyl-D-alanine (R04617, EC 6.3.2.10). Catalysed by UDP-N-acetylmuramoyl-tripeptide--D-alanyl-D-alanine ligase: murF (DBO93_16185).
- Undecaprenyl-diphospho-N-acetylmuramoyl-L-alanyl-D-glutamyl-meso-2,6-diaminopimeloyl-D-alanyl-D-alanine <=> Undecaprenyl-diphospho-N-acetylmuramoyl-(N-acetylglucosamine)-L-alanyl-D-glutamyl-meso-2,6-diaminopimeloyl-D-alanyl-D-alanine. Undecaprenyl-diphospho-N-acetylmuramoyl-L-alanyl-D-glutamyl-meso-2,6-diaminopimeloyl-D-alanyl-D-alanine + UDP-N-acetyl-alpha-D-glucosamine <=> Undecaprenyl-diphospho-N-acetylmuramoyl-(N-acetylglucosamine)-L-alanyl-D-glutamyl-meso-2,6-diaminopimeloyl-D-alanyl-D-alanine + UDP (R05032, EC 2.4.1.227). Catalysed by UDP-N-acetylglucosamine--N-acetylmuramyl-(pentapeptide) pyrophosphoryl-undecaprenol N-acetylglucosamine transferase: murG (DBO93_16165).
- Sucrose <=> D-Glucose 1-phosphate. Sucrose + Orthophosphate <=> D-Fructose + D-Glucose 1-phosphate (R00803, EC 2.4.1.7). Catalysed by sucrose phosphorylase: DBO93_01605.
- D-Glucuronolactone <=> D-Glucarate. D-Glucuronolactone + NAD+ + 2 H2O <=> D-Glucarate + NADH + H+ (R02957, EC 1.2.1.3). Catalysed by aldehyde dehydrogenase (NAD+): DBO93_07150.
- O-Succinyl-L-homoserine <=> 2-Oxobutanoate. O-Succinyl-L-homoserine + H2O <=> 2-Oxobutanoate + Succinate + Ammonia (R00999, EC 2.5.1.48). Catalysed by cystathionine gamma-synthase: metB.
- O-Succinyl-L-homoserine <=> L-Homocysteine. O-Succinyl-L-homoserine + Hydrogen sulfide <=> L-Homocysteine + Succinate (R01288, EC 2.5.1.48). Catalysed by cystathionine gamma-synthase: metB.
- Indole-3-acetaldehyde <=> Indole-3-acetate. Indole-3-acetaldehyde + NAD+ + H2O <=> Indole-3-acetate + NADH + H+ (R02678, EC 1.2.1.3). Catalysed by aldehyde dehydrogenase (NAD+): DBO93_07150.
- 3-Hydroxyanthranilate <=> Cinnavalininate. 2 3-Hydroxyanthranilate + 4 Oxygen <=> Cinnavalininate + 2 Superoxide + 2 Hydrogen peroxide + 2 H+ (R02670, EC 1.11.1.21, 1.11.1.6). Catalysed by catalase: DBO93_06680; catalase-peroxidase: katG.
- Nicotinate D-ribonucleotide <=> Nicotinate D-ribonucleoside. Nicotinate D-ribonucleotide + H2O <=> Nicotinate D-ribonucleoside + Orthophosphate (R03346, EC 3.1.3.5). Catalysed by 5'/3'-nucleotidase: DBO93_13940.
- Nicotinate D-ribonucleoside <=> Nicotinate. Nicotinate D-ribonucleoside + Orthophosphate <=> Nicotinate + alpha-D-Ribose 1-phosphate + H+ (R02295, EC 2.4.2.1). Catalysed by purine-nucleoside phosphorylase: deoD.
- dGDP <=> dGTP. dGTP + Pyruvate <=> dGDP + Phosphoenolpyruvate (R01858, EC 2.7.1.40). Catalysed by pyruvate kinase: pyk.
- dGDP <=> dGMP. ATP + dGMP <=> ADP + dGDP (R02090, EC 2.7.4.8). Catalysed by guanylate kinase: DBO93_18070.
- L-Alanine <=> Pyruvate. L-Alanine + NAD+ + H2O <=> Pyruvate + Ammonia + NADH + H+ (R00396, EC 1.4.1.1). Catalysed by alanine dehydrogenase: ald (DBO93_08895).
- L-Alanine <=> D-Alanine (R00401, EC 5.1.1.1). Catalysed by alanine racemase: alr (DBO93_02005).
- 4-Guanidinobutanoate <=> 4-Aminobutanoate. 4-Guanidinobutanoate + H2O <=> 4-Aminobutanoate + Urea (R01990, EC 3.5.3.7). Catalysed by guanidinobutyrase: speB (DBO93_12415).
- Indole <=> L-Tryptophan. L-Serine + Indole <=> L-Tryptophan + H2O (R00674, EC 4.2.1.20). Catalysed by tryptophan synthase alpha chain: DBO93_11060; tryptophan synthase beta chain: trpB.
- Pyridoxal phosphate <=> Pyridoxamine phosphate. Pyridoxamine phosphate + H2O + Oxygen <=> Pyridoxal phosphate + Ammonia + Hydrogen peroxide (R00277, EC 1.4.3.5). Catalysed by pyridoxamine 5'-phosphate oxidase: pdxH.
- O-Phospho-L-serine <=> L-Cysteine. O-Phospho-L-serine + Hydrogen sulfide <=> L-Cysteine + Orthophosphate (R07274, EC 2.5.1.47). Catalysed by cysteine synthase: cysK.
- Thymine <=> Thymidine. Thymidine + Orthophosphate <=> Thymine + 2-Deoxy-D-ribose 1-phosphate (R01570, EC 2.4.2.4). Catalysed by thymidine phosphorylase: deoA (DBO93_09975).
- dTMP <=> Thymine. dTMP + H2O <=> Thymine + 2-Deoxy-D-ribose 1-phosphate (R12956, EC 3.2.2.10). Catalysed by pyrimidine/purine-5'-nucleotide nucleosidase: DBO93_11300.
- Thymidine <=> dTMP. dTMP + H2O <=> Thymidine + Orthophosphate (R01569, EC 3.1.3.5). Catalysed by 5'/3'-nucleotidase: DBO93_13940.
- 7,8-Diaminononanoate <=> 8-Amino-7-(carboxyamino)nonanoate. 7,8-Diaminononanoate + CO2 <=> 8-Amino-7-(carboxyamino)nonanoate (R12933, EC 6.3.3.3). Catalysed by dethiobiotin synthetase: bioD.
- 3-Hydroxypimeloyl-CoA <=> 3-Oxopimeloyl-CoA. 3-Hydroxypimeloyl-CoA + NAD+ <=> 3-Oxopimeloyl-CoA + NADH + H+ (R05305, EC 1.1.1.35). Catalysed by 3-hydroxyacyl-CoA dehydrogenase / enoyl-CoA hydratase / 3-hydroxybutyryl-CoA epimerase: DBO93_03910; 3-hydroxyacyl-CoA dehydrogenase / enoyl-CoA hydratase / 3-hydroxybutyryl-CoA epimerase / enoyl-CoA isomerase: DBO93_02420; 3-hydroxyacyl-CoA dehydrogenase: DBO93_06700.
- 3-Oxopimeloyl-CoA <=> Glutaryl-CoA. 3-Oxopimeloyl-CoA + CoA <=> Glutaryl-CoA + Acetyl-CoA (R05586, EC 2.3.1.16). Catalysed by acetyl-CoA acyltransferase: fadI.
- (S)-Ureidoglycine <=> (S)-Ureidoglycolate. (S)-Ureidoglycine + H2O <=> (S)-Ureidoglycolate + Ammonia (R05554, EC 3.5.3.26). Catalysed by (S)-ureidoglycine aminohydrolase: DBO93_08350.
- Urea <=> HCO3-. Urea + 2 H2O <=> HCO3- + 2 Ammonia (R13420, EC 3.5.1.5). Catalysed by urease subunit alpha: ureC (DBO93_06615); urease subunit beta: DBO93_06620.
- Maltose <=> D-Glucose. Amylose + n D-Glucose <=> n Maltose (R05196, EC 2.4.1.25). Catalysed by 4-alpha-glucanotransferase: malQ.
- 4a-Hydroxytetrahydrobiopterin <=> Dihydrobiopterin. 4a-Hydroxytetrahydrobiopterin <=> Dihydrobiopterin + H2O (R04734, EC 4.2.1.96). Catalysed by 4a-hydroxytetrahydrobiopterin dehydratase: DBO93_04730.
- S-(Hydroxymethyl)glutathione <=> S-Formylglutathione. S-(Hydroxymethyl)glutathione + NAD+ <=> S-Formylglutathione + NADH + H+ (R06983, EC 1.1.1.284). Catalysed by S-(hydroxymethyl)glutathione dehydrogenase / alcohol dehydrogenase: DBO93_08270.
- Molybdoenzyme molybdenum cofactor <=> Cytidylyl molybdenum cofactor. Molybdoenzyme molybdenum cofactor + CTP <=> Cytidylyl molybdenum cofactor + Diphosphate (R11582, EC 2.7.7.76). Catalysed by molybdenum cofactor cytidylyltransferase: DBO93_15520.
- Propanoate <=> Propanoyl-CoA. ATP + Propanoate + CoA <=> AMP + Diphosphate + Propanoyl-CoA (R00925, EC 6.2.1.1). Catalysed by acetyl-CoA synthetase: acs.
- 4-Aminobutyraldehyde <=> 4-Aminobutanoate. 4-Aminobutyraldehyde + NADP+ + H2O <=> 4-Aminobutanoate + NADPH + H+ (R01986, EC 1.2.1.3). Catalysed by aldehyde dehydrogenase (NAD+): DBO93_07150.
- 4-Aminobutyraldehyde <=> 4-Aminobutanoate. 4-Aminobutyraldehyde + NAD+ + H2O <=> 4-Aminobutanoate + NADH + H+ (R02549, EC 1.2.1.3). Catalysed by aldehyde dehydrogenase (NAD+): DBO93_07150.
- 3,4-Dihydroxymandelaldehyde <=> 3,4-Dihydroxyphenylethyleneglycol. 3,4-Dihydroxyphenylethyleneglycol + NAD+ <=> 3,4-Dihydroxymandelaldehyde + NADH + H+ (R04880, EC 1.1.1.1). Catalysed by S-(hydroxymethyl)glutathione dehydrogenase / alcohol dehydrogenase: DBO93_08270.
- N-Methylhydantoin <=> N-Carbamoylsarcosine. ATP + N-Methylhydantoin + 2 H2O <=> ADP + Orthophosphate + N-Carbamoylsarcosine (R03187, EC 3.5.2.14). Catalysed by N-methylhydantoinase A: DBO93_10105.
- L-Glutamate 5-semialdehyde <=> L-Glutamate. L-Glutamate 5-semialdehyde + NAD+ + H2O <=> L-Glutamate + NADH + H+ (R00245, EC 1.2.1.88). Catalysed by RHH-type transcriptional regulator, proline utilization regulon repressor / proline dehydrogenase / delta 1-pyrroline-5-carboxylate dehydrogenase: putA.
- 3'-Phosphoadenylyl sulfate <=> Adenylyl sulfate. 3'-Phosphoadenylyl sulfate + H2O <=> Adenylyl sulfate + Orthophosphate (R00508, EC 3.1.3.7). Catalysed by 3'(2'), 5'-bisphosphate nucleotidase: cysQ (DBO93_02205).
- sn-Glycerol 3-phosphate <=> Glycerol. ATP + Glycerol <=> ADP + sn-Glycerol 3-phosphate (R00847, EC 2.7.1.30). Catalysed by glycerol kinase: glpK (DBO93_06765).
- sn-Glycerol 3-phosphate <=> 1-Acyl-sn-glycerol 3-phosphate. Acyl phosphate + sn-Glycerol 3-phosphate <=> 1-Acyl-sn-glycerol 3-phosphate + Orthophosphate (R12241, EC 2.3.1.275). Catalysed by acyl phosphate:glycerol-3-phosphate acyltransferase: DBO93_15335.
- 1-Aminocyclopropane-1-carboxylate <=> 2-Oxobutanoate. 1-Aminocyclopropane-1-carboxylate + H2O <=> 2-Oxobutanoate + Ammonia (R00997, EC 3.5.99.7). Catalysed by 1-aminocyclopropane-1-carboxylate deaminase: DBO93_16495.
- CDP-diacylglycerol <=> Phosphatidylglycerophosphate. CDP-diacylglycerol + sn-Glycerol 3-phosphate <=> CMP + Phosphatidylglycerophosphate (R01801, EC 2.7.8.5). Catalysed by CDP-diacylglycerol---glycerol-3-phosphate 3-phosphatidyltransferase: pgsA (DBO93_07500).
- Cardiolipin <=> Phosphatidylglycerol. 2 Phosphatidylglycerol <=> Cardiolipin + Glycerol (R07390, EC 2.7.8.-). Catalysed by cardiolipin synthase A/B: cls (DBO93_09310).
- Glutathione <=> Cys-Gly. Glutathione + H2O <=> Cys-Gly + L-Glutamate (R00494, EC 3.4.19.13). Catalysed by gamma-glutamyltranspeptidase / glutathione hydrolase: ggt (DBO93_05500), ggt (DBO93_10725).
- Cys-Gly <=> Glycine + L-Cysteine. Cys-Gly + H2O <=> L-Cysteine + Glycine (R00899, EC 3.4.11.1, 3.4.11.23). Catalysed by leucyl aminopeptidase: DBO93_15900; PepB aminopeptidase: DBO93_02910.
- Glutathione <=> (5-L-Glutamyl)-L-amino acid. Glutathione + L-Amino acid <=> Cys-Gly + (5-L-Glutamyl)-L-amino acid (R01262, EC 2.3.2.2). Catalysed by gamma-glutamyltranspeptidase / glutathione hydrolase: ggt.
- R-S-Glutathione <=> R-S-Cysteinylglycine. R-S-Glutathione + H2O <=> R-S-Cysteinylglycine + L-Glutamate (R03916, EC 2.3.2.2). Catalysed by gamma-glutamyltranspeptidase / glutathione hydrolase: ggt.
- R-S-Cysteinylglycine <=> S-Substituted L-cysteine. R-S-Cysteinylglycine + H2O <=> S-Substituted L-cysteine + Glycine (R04951, EC 3.4.11.1, 3.4.11.23). Catalysed by leucyl aminopeptidase: DBO93_15900; PepB aminopeptidase: DBO93_02910.
- Glutathione disulfide <=> Glutathione. Hydrogen peroxide + 2 Glutathione <=> Glutathione disulfide + 2 H2O (R00274, EC 1.11.1.9). Catalysed by glutathione peroxidase: DBO93_06255, DBO93_15925.
- Peptide <=> L-Proline. Peptide + H2O <=> L-Proline + Peptide (R00135, EC 3.4.11.5). Catalysed by proline iminopeptidase: pip (DBO93_01870), pip (DBO93_06355).
- 4-Hydroxy-2-oxoglutarate <=> Glyoxylate. 4-Hydroxy-2-oxoglutarate <=> Pyruvate + Glyoxylate (R00470, EC 4.1.3.42). Catalysed by 2-dehydro-3-deoxyphosphogluconate aldolase / (4S)-4-hydroxy-2-oxoglutarate aldolase: DBO93_09565, DBO93_13835.
- L-Asparagine <=> L-Aspartate. ATP + L-Aspartate + L-Glutamine + H2O <=> AMP + Diphosphate + L-Asparagine + L-Glutamate (R00578, EC 6.3.5.4). Catalysed by asparagine synthase (glutamine-hydrolysing): asnB (DBO93_10165).
- Ethanol <=> Acetaldehyde. Ethanol + NAD+ <=> Acetaldehyde + NADH + H+ (R00754, EC 1.1.1.1). Catalysed by S-(hydroxymethyl)glutathione dehydrogenase / alcohol dehydrogenase: DBO93_08270.
- Cob(I)alamin <=> Cobamide coenzyme. ATP + Cob(I)alamin <=> Triphosphate + Cobamide coenzyme (R01492, EC 2.5.1.17). Catalysed by cob(I)alamin adenosyltransferase: cobO.
- Deoxycytidine <=> dCMP. dCMP + H2O <=> Deoxycytidine + Orthophosphate (R01664, EC 3.1.3.5). Catalysed by 5'/3'-nucleotidase: DBO93_13940.
- Pyridoxal <=> Pyridoxamine. Pyridoxamine + H2O + Oxygen <=> Pyridoxal + Ammonia + Hydrogen peroxide (R01710, EC 1.4.3.5). Catalysed by pyridoxamine 5'-phosphate oxidase: pdxH.
- Pyridoxal <=> Pyridoxine. Pyridoxine + Oxygen <=> Pyridoxal + Hydrogen peroxide (R01711, EC 1.4.3.5). Catalysed by pyridoxamine 5'-phosphate oxidase: pdxH.
- (R)-S-Lactoylglutathione <=> (R)-Lactate. (R)-S-Lactoylglutathione + H2O <=> Glutathione + (R)-Lactate (R01736, EC 3.1.2.6). Catalysed by hydroxyacylglutathione hydrolase: DBO93_05455, gloB (DBO93_10150).
- O-Acetyl-L-homoserine <=> L-Homocysteine. O-Acetyl-L-homoserine + Thiosulfate + Thioredoxin + H+ <=> L-Homocysteine + Sulfite + Thioredoxin disulfide + Acetate (R02026). Catalysed by cystathionine gamma-synthase: metB.
- Imidazole-4-acetaldehyde <=> Imidazole-4-acetate. Imidazole-4-acetaldehyde + NAD+ + H2O <=> Imidazole-4-acetate + NADH + H+ (R04065, EC 1.2.1.3). Catalysed by aldehyde dehydrogenase (NAD+): DBO93_07150.
- Nicotinamide-beta-riboside <=> Nicotinamide. Nicotinamide-beta-riboside + Orthophosphate <=> Nicotinamide + alpha-D-Ribose 1-phosphate (R02294, EC 2.4.2.1). Catalysed by purine-nucleoside phosphorylase: deoD.
- Nicotinamide-beta-riboside <=> Nicotinamide D-ribonucleotide. Nicotinamide D-ribonucleotide + H2O <=> Nicotinamide-beta-riboside + Orthophosphate (R02323, EC 3.1.3.5). Catalysed by 5'/3'-nucleotidase: DBO93_13940.
- Deoxyuridine <=> dUMP. dUMP + H2O <=> Deoxyuridine + Orthophosphate (R02102, EC 3.1.3.5). Catalysed by 5'/3'-nucleotidase: DBO93_13940.
- Deoxyuridine <=> Uracil. Deoxyuridine + Orthophosphate <=> Uracil + 2-Deoxy-D-ribose 1-phosphate (R02484, EC 2.4.2.4, 2.4.2.1). Catalysed by thymidine phosphorylase: deoA; purine-nucleoside phosphorylase: deoD.
- (R)-Lactaldehyde <=> Methylglyoxal. (R)-Lactaldehyde + NAD+ <=> Methylglyoxal + NADH + H+ (R02527, EC 1.1.1.79). Catalysed by glyoxylate/hydroxypyruvate reductase: DBO93_13730.
- (R)-S-Lactoylglutathione <=> Methylglyoxal. (R)-S-Lactoylglutathione <=> Glutathione + Methylglyoxal (R02530, EC 4.4.1.5). Catalysed by lactoylglutathione lyase: DBO93_07200, DBO93_11095.
- 2-Deoxy-D-ribose 1-phosphate <=> 2-Deoxy-D-ribose 5-phosphate (R02749, EC 5.4.2.7). Catalysed by phosphopentomutase: DBO93_08765.
- 2-Deoxy-D-ribose 5-phosphate <=> D-Glyceraldehyde 3-phosphate. 2-Deoxy-D-ribose 5-phosphate <=> D-Glyceraldehyde 3-phosphate + Acetaldehyde (R01066, EC 4.1.2.4). Catalysed by deoxyribose-phosphate aldolase: DBO93_08750.
- 3-Oxoacyl-[acyl-carrier protein] <=> (3R)-3-Hydroxyacyl-[acyl-carrier protein]. (3R)-3-Hydroxyacyl-[acyl-carrier protein] + NADP+ <=> 3-Oxoacyl-[acyl-carrier protein] + NADPH + H+ (R02767, EC 1.1.1.100). Catalysed by 3-oxoacyl-[acyl-carrier protein] reductase: fabG, DBO93_10825.
- (3R)-3-Hydroxyacyl-[acyl-carrier protein] <=> trans-2,3-Dehydroacyl-[acyl-carrier protein]. (3R)-3-Hydroxyacyl-[acyl-carrier protein] <=> trans-2,3-Dehydroacyl-[acyl-carrier protein] + H2O (R10208, EC 4.2.1.59). Catalysed by 3-hydroxyacyl-[acyl-carrier protein] dehydratase / trans-2-decenoyl-[acyl-carrier protein] isomerase: DBO93_07480; 3-hydroxyacyl-[acyl-carrier-protein] dehydratase: fabZ.
- UDP-N-acetylmuramoyl-L-alanyl-gamma-D-glutamyl-L-lysine <=> UDPMurNAc(oyl-L-Ala-D-gamma-Glu-L-Lys-D-Ala-D-Ala). ATP + UDP-N-acetylmuramoyl-L-alanyl-gamma-D-glutamyl-L-lysine + D-Alanyl-D-alanine <=> ADP + Orthophosphate + UDPMurNAc(oyl-L-Ala-D-gamma-Glu-L-Lys-D-Ala-D-Ala) (R04573, EC 6.3.2.10). Catalysed by UDP-N-acetylmuramoyl-tripeptide--D-alanyl-D-alanine ligase: murF.
- MurAc(oyl-L-Ala-D-gamma-Glu-L-Lys-D-Ala-D-Ala)-diphospho-undecaprenol <=> Undecaprenyl-diphospho-N-acetylmuramoyl-(N-acetylglucosamine)-L-alanyl-gamma-D-glutamyl-L-lysyl-D-alanyl-D-alanine. MurAc(oyl-L-Ala-D-gamma-Glu-L-Lys-D-Ala-D-Ala)-diphospho-undecaprenol + UDP-N-acetyl-alpha-D-glucosamine <=> Undecaprenyl-diphospho-N-acetylmuramoyl-(N-acetylglucosamine)-L-alanyl-gamma-D-glutamyl-L-lysyl-D-alanyl-D-alanine + UDP (R05662, EC 2.4.1.227). Catalysed by UDP-N-acetylglucosamine--N-acetylmuramyl-(pentapeptide) pyrophosphoryl-undecaprenol N-acetylglucosamine transferase: murG.
- Leukotriene B4 <=> Leukotriene A4. Leukotriene A4 + H2O <=> Leukotriene B4 (R03057, EC 3.3.2.6). Catalysed by leukotriene-A4 hydrolase: DBO93_12185.
- O-Acetyl-L-homoserine <=> L-Cystathionine. O-Acetyl-L-homoserine + L-Cysteine <=> L-Cystathionine + Acetate (R03217, EC 2.5.1.48). Catalysed by cystathionine gamma-synthase: metB.
- 4-Trimethylammoniobutanal <=> 4-Trimethylammoniobutanoate. 4-Trimethylammoniobutanal + NAD+ + H2O <=> 4-Trimethylammoniobutanoate + NADH + H+ (R03283, EC 1.2.1.3). Catalysed by aldehyde dehydrogenase (NAD+): DBO93_07150.
- 3'-AMP <=> Adenosine. 3'-AMP + H2O <=> Adenosine + Orthophosphate (R01562, EC 3.1.3.6). Catalysed by 5'/3'-nucleotidase: DBO93_13940.
- 3'-UMP <=> Uridine. 3'-UMP + H2O <=> Uridine + Orthophosphate (R01877, EC 3.1.3.6). Catalysed by 5'/3'-nucleotidase: DBO93_13940.
- Carbamate <=> Carbamoyl phosphate. ATP + Carbamate <=> ADP + Carbamoyl phosphate (R01395, EC 6.3.5.5). Catalysed by carbamoyl-phosphate synthase large subunit: carB.
- Glutaminyl-tRNA <=> L-Glutamine. ATP + L-Glutamine + tRNA(Gln) <=> AMP + Diphosphate + Glutaminyl-tRNA (R03652, EC 6.1.1.18). Catalysed by glutaminyl-tRNA synthetase: DBO93_11065.
- 3'-CMP <=> Cytidine. 3'-CMP + H2O <=> Cytidine + Orthophosphate (R02370, EC 3.1.3.6). Catalysed by 5'/3'-nucleotidase: DBO93_13940.
- 3-Hydroxyisovaleryl-CoA <=> 3-Methylcrotonyl-CoA. 3-Hydroxyisovaleryl-CoA <=> 3-Methylcrotonyl-CoA + H2O (R04137, EC 4.2.1.17). Catalysed by 3-hydroxyacyl-CoA dehydrogenase / enoyl-CoA hydratase / 3-hydroxybutyryl-CoA epimerase: DBO93_03910; 3-hydroxyacyl-CoA dehydrogenase / enoyl-CoA hydratase / 3-hydroxybutyryl-CoA epimerase / enoyl-CoA isomerase: DBO93_02420.
- (2S,3S)-3-Hydroxy-2-methylbutanoyl-CoA <=> 2-Methylacetoacetyl-CoA. (2S,3S)-3-Hydroxy-2-methylbutanoyl-CoA + NAD+ <=> 2-Methylacetoacetyl-CoA + NADH + H+ (R04203, EC 1.1.1.35). Catalysed by 3-hydroxyacyl-CoA dehydrogenase / enoyl-CoA hydratase / 3-hydroxybutyryl-CoA epimerase: DBO93_03910; 3-hydroxyacyl-CoA dehydrogenase / enoyl-CoA hydratase / 3-hydroxybutyryl-CoA epimerase / enoyl-CoA isomerase: DBO93_02420.
- (2S,3S)-3-Hydroxy-2-methylbutanoyl-CoA <=> 2-Methylbut-2-enoyl-CoA. (2S,3S)-3-Hydroxy-2-methylbutanoyl-CoA <=> 2-Methylbut-2-enoyl-CoA + H2O (R04204, EC 4.2.1.17). Catalysed by 3-hydroxyacyl-CoA dehydrogenase / enoyl-CoA hydratase / 3-hydroxybutyryl-CoA epimerase: DBO93_03910; 3-hydroxyacyl-CoA dehydrogenase / enoyl-CoA hydratase / 3-hydroxybutyryl-CoA epimerase / enoyl-CoA isomerase: DBO93_02420.
- 5-Hydroxyindoleacetaldehyde <=> 5-Hydroxyindoleacetate. 5-Hydroxyindoleacetaldehyde + NAD+ + H2O <=> 5-Hydroxyindoleacetate + H+ + NADH (R04903, EC 1.2.1.3). Catalysed by aldehyde dehydrogenase (NAD+): DBO93_07150.
- L-Selenocysteine <=> L-Selenocystathionine. O-Phosphorylhomoserine + L-Selenocysteine <=> L-Selenocystathionine + Orthophosphate (R04944, EC 2.5.1.48). Catalysed by cystathionine gamma-synthase: metB.
- L-Selenocystathionine <=> Selenohomocysteine. L-Selenocystathionine + H2O <=> Selenohomocysteine + Ammonia + Pyruvate (R04941, EC 4.4.1.13). Catalysed by cysteine-S-conjugate beta-lyase: DBO93_10005.
- Selenohomocysteine <=> L-Selenomethionine. Selenohomocysteine + 5-Methyltetrahydropteroyltri-L-glutamate <=> L-Selenomethionine + Tetrahydropteroyltri-L-glutamate (R09365, EC 2.1.1.13, 2.1.1.14). Catalysed by 5-methyltetrahydrofolate--homocysteine methyltransferase: DBO93_13100; 5-methyltetrahydropteroyltriglutamate--homocysteine methyltransferase: DBO93_02795.
- L-Selenomethionine <=> Methaneselenol. L-Selenomethionine + H2O <=> Methaneselenol + Ammonia + 2-Oxobutanoate (R04770, EC 4.4.1.11). Catalysed by methionine-gamma-lyase: megL.
- L-Selenomethionine <=> Selenomethionyl-tRNA(Met). ATP + L-Selenomethionine + tRNA(Met) <=> AMP + Diphosphate + Selenomethionyl-tRNA(Met) (R04773, EC 6.1.1.10). Catalysed by methionyl-tRNA synthetase: metG (DBO93_05920).
- L-Selenocysteine <=> L-Selenocystathionine. O-Succinyl-L-homoserine + L-Selenocysteine <=> L-Selenocystathionine + Succinate (R04946, EC 2.5.1.48). Catalysed by cystathionine gamma-synthase: metB.
- Guanosine 3'-phosphate <=> Guanosine. Guanosine 3'-phosphate + H2O <=> Guanosine + Orthophosphate (R02148, EC 3.1.3.6). Catalysed by 5'/3'-nucleotidase: DBO93_13940.
- Ethanol <=> Acetaldehyde. Ethanol + 2 Ferricytochrome c <=> 2 Ferrocytochrome c + Acetaldehyde + 2 H+ (R05198, EC 1.1.2.8). Catalysed by alcohol dehydrogenase (cytochrome c): DBO93_06415.
- trans-3-Chloroacrylic acid <=> trans-3-Chloroallyl aldehyde. trans-3-Chloroallyl aldehyde + H2O <=> trans-3-Chloroacrylic acid + 2 H+ (R05237, EC 1.2.1.3). Catalysed by aldehyde dehydrogenase (NAD+): DBO93_07150.
- trans-3-Chloroallyl aldehyde <=> trans-3-Chloro-2-propene-1-ol. trans-3-Chloro-2-propene-1-ol + NAD+ <=> trans-3-Chloroallyl aldehyde + NADH + H+ (R05233, EC 1.1.1.1). Catalysed by S-(hydroxymethyl)glutathione dehydrogenase / alcohol dehydrogenase: DBO93_08270.
- cis-3-Chloroacrylic acid <=> cis-3-Chloroallyl aldehyde. cis-3-Chloroallyl aldehyde + H2O <=> cis-3-Chloroacrylic acid + 2 H+ (R05238, EC 1.2.1.3). Catalysed by aldehyde dehydrogenase (NAD+): DBO93_07150.
- cis-3-Chloroallyl aldehyde <=> cis-3-Chloro-2-propene-1-ol. cis-3-Chloro-2-propene-1-ol + NAD+ <=> cis-3-Chloroallyl aldehyde + NADH + H+ (R05234, EC 1.1.1.1). Catalysed by S-(hydroxymethyl)glutathione dehydrogenase / alcohol dehydrogenase: DBO93_08270.
- Chloroacetic acid <=> Chloroacetaldehyde. Chloroacetaldehyde + NAD+ + H2O <=> Chloroacetic acid + NADH + H+ (R05286, EC 1.2.1.3). Catalysed by aldehyde dehydrogenase (NAD+): DBO93_07150.
- Chloroacetaldehyde <=> 2-Chloroethanol. 2-Chloroethanol + 2 Ferricytochrome c <=> Chloroacetaldehyde + 2 Ferrocytochrome c + 2 H+ (R05285, EC 1.1.2.8). Catalysed by alcohol dehydrogenase (cytochrome c): DBO93_06415.
- cis-2-Chloro-4-carboxymethylenebut-2-en-1,4-olide <=> 2-Chloromaleylacetate. cis-2-Chloro-4-carboxymethylenebut-2-en-1,4-olide + H2O <=> 2-Chloromaleylacetate (R05511, EC 3.1.1.45). Catalysed by carboxymethylenebutenolidase: DBO93_06390.
- 4-Fluoromuconolactone <=> 2-Maleylacetate. 4-Fluoromuconolactone + H2O <=> 2-Maleylacetate + Hydrofluoric acid (R08121, EC 3.1.1.45). Catalysed by carboxymethylenebutenolidase: DBO93_06390.
- (S)-2-Aminobutanoate <=> 2-Oxobutanoate. (S)-2-Aminobutanoate + 2-Oxoglutarate <=> 2-Oxobutanoate + L-Glutamate (R10991, EC 2.6.1.42). Catalysed by branched-chain amino acid aminotransferase: DBO93_17990.
- (S)-2-Aminobutanoate <=> gamma-L-Glutamyl-L-2-aminobutyrate. ATP + L-Glutamate + (S)-2-Aminobutanoate <=> ADP + Orthophosphate + gamma-L-Glutamyl-L-2-aminobutyrate (R10993, EC 6.3.2.2). Catalysed by glutamate---cysteine ligase: DBO93_15635.
- gamma-L-Glutamyl-L-2-aminobutyrate <=> Ophthalmate. ATP + gamma-L-Glutamyl-L-2-aminobutyrate + Glycine <=> ADP + Orthophosphate + Ophthalmate (R10994, EC 6.3.2.3). Catalysed by glutathione synthase: DBO93_05355.
- H. pylori KDO2-lipid IVA <=> Stearoyl-KDO2-lipid IVA. Octadecanoyl-[acyl-carrier protein] + H. pylori KDO2-lipid IVA <=> Stearoyl-KDO2-lipid IVA + Acyl-carrier protein (R12193, EC 2.3.1.-). Catalysed by Kdo2-lipid IVA lauroyltransferase/acyltransferase: DBO93_14370.
- Acyl-[acyl-carrier protein] <=> Acyl phosphate. Acyl-[acyl-carrier protein] + Orthophosphate <=> Acyl phosphate + Acyl-carrier protein (R12240, EC 2.3.1.274). Catalysed by phosphate acyltransferase: DBO93_10330.
- Acyl-[acyl-carrier protein] + Malonyl-[acyl-carrier protein] <=> 3-Oxoacyl-[acyl-carrier protein] + CO2 + Acyl-carrier protein (R02768, EC 2.3.1.179, 2.3.1.41). Catalysed by 3-oxoacyl-[acyl-carrier-protein] synthase I: DBO93_04450; 3-oxoacyl-[acyl-carrier-protein] synthase II: fabF.

[Other genes on the map]
- ccoN (DBO93_06185): cytochrome c oxidase cbb3-type subunit I [K00404; EC 7.1.1.9]
- ccoO (DBO93_06180): cytochrome c oxidase cbb3-type subunit II [K00405]
- ccoP (DBO93_06170): cytochrome c oxidase cbb3-type subunit III [K00406]
- petA (DBO93_16605): ubiquinol-cytochrome c reductase iron-sulfur subunit [K00411; EC 7.1.1.8]
- DBO93_02330: acyl-CoA desaturase [K00507; EC 1.14.19.1]
- DBO93_18590: F0F1 ATP synthase subunit A [K02108]
- DBO93_18580: F0F1 ATP synthase subunit B [K02109]
- DBO93_18585: F0F1 ATP synthase subunit C [K02110]
- atpA (DBO93_18570): F-type H+/Na+-transporting ATPase subunit alpha [K02111; EC 7.1.2.2, 7.2.2.1]
- atpD (DBO93_18560): F-type H+/Na+-transporting ATPase subunit beta [K02112; EC 7.1.2.2, 7.2.2.1]
- atpC (DBO93_18555): F-type H+-transporting ATPase subunit epsilon [K02114]
- DBO93_18565: F0F1 ATP synthase subunit gamma [K02115]
- ctaD (DBO93_00520): cytochrome c oxidase subunit I [K02274; EC 7.1.1.9]
- coxB (DBO93_00515): cytochrome c oxidase subunit II [K02275; EC 7.1.1.9]
- mrcB (DBO93_02955): penicillin-binding protein 1B [K05365; EC 2.4.99.28, 3.4.16.4]
- mrdA (DBO93_03985): penicillin-binding protein 2 [K05515; EC 3.4.16.4]

[Modules complete in this genome]
- Valine/isoleucine biosynthesis, pyruvate => valine / 2-oxobutanoate => isoleucine (M00019)
- Serine biosynthesis, glycerate-3P => serine (M00020)
- Cysteine biosynthesis, serine => cysteine (M00021)
- Tryptophan biosynthesis, chorismate => tryptophan (M00023)
- Riboflavin biosynthesis, plants and bacteria, GTP => riboflavin/FMN/FAD (M00125)
- Histidine biosynthesis, PRPP => histidine (M00026)
- Ornithine biosynthesis, glutamate => ornithine (M00028)
- De novo purine biosynthesis, PRPP + glutamine => IMP (M00048)
- Cytochrome c oxidase, cbb3-type (M00156)
- Polyamine biosynthesis, arginine => ornithine => putrescine (M00134)
- Leucine degradation, leucine => acetoacetate + acetyl-CoA (M00036)
- beta-Oxidation, acyl-CoA synthesis (M00086)
- CMP-KDO biosynthesis, ribulose-5P => CMP-KDO (M00063)
- Succinate dehydrogenase, prokaryotes (M00149)
- Citrate cycle, first carbon oxidation, oxaloacetate => 2-oxoglutarate (M00010)
- Citrate cycle, second carbon oxidation, 2-oxoglutarate => oxaloacetate (M00011)
- Glyoxylate cycle (M00012)
- Glycolysis, core module involving three-carbon compounds (M00002)
- Gluconeogenesis, oxaloacetate => fructose-6P (M00003)
- PRPP biosynthesis, ribose-5P => PRPP (M00005)
- Glutathione biosynthesis, glutamate => glutathione (M00118)
- Entner-Doudoroff pathway, glucose-6P => glyceraldehyde-3P + pyruvate (M00008)
- Citrate cycle (TCA cycle, Krebs cycle) (M00009)
- Proline biosynthesis, glutamate => proline (M00015)
- Lysine biosynthesis, succinyl-DAP pathway, aspartate => lysine (M00016)
- Coenzyme A biosynthesis, pantothenate => CoA (M00120)
- Cobalamin biosynthesis, cobyrinate a,c-diamide => cobalamin (M00122)
- Biotin biosynthesis, pimeloyl-ACP/CoA => biotin (M00123)
- Pyridoxal phosphate biosynthesis, erythrose-4P => pyridoxal-P (M00124)
- Assimilatory sulfate reduction, sulfate => H2S (M00176)
- Cytochrome bc1 complex respiratory unit (M00151)
- Cytochrome c oxidase, prokaryotes (M00155)
- UDP-Glc biosynthesis, Glc => UDP-Glc (M00549)
- Glycine cleavage system (M00621)
- Dissimilatory nitrate reduction, nitrate => ammonia (M00530)
- Isoleucine biosynthesis, threonine => 2-oxobutanoate => isoleucine (M00570)
- F-type ATPase, prokaryotes and chloroplasts (M00157)
- Leucine biosynthesis, 2-oxoisovalerate => 2-oxoisocaproate (M00432)
- Fatty acid biosynthesis, initiation (M00082)
- Fatty acid biosynthesis, elongation (M00083)
- CAM (Crassulacean acid metabolism), dark (M00168)
- Pyruvate oxidation, pyruvate => acetyl-CoA (M00307)
- beta-Oxidation (M00087)
- Phosphatidylethanolamine (PE) biosynthesis, PA => PS => PE (M00093)
- Glycogen degradation, glycogen => glucose-6P (M00855)
- dTDP-L-Rha biosynthesis, Glc-1P => dTDP-L-Rha (M00793)
- Glycogen biosynthesis, glucose-1P => glycogen/starch (M00854)
- Lipoic acid biosynthesis, plants and bacteria, octanoyl-ACP => dihydrolipoyl-E2/H (M00881)
- Proline degradation, proline => glutamate (M00970)
- Guanine ribonucleotide degradation, GMP => Urate (M00959)
- UDP-GlcNAc biosynthesis, prokaryotes, Fru-6P => UDP-GlcNAc (M00909)
- Adenine ribonucleotide degradation, AMP => Urate (M00958)
- UDP-MurNAc biosynthesis, Fru-6P => UDP-MurNAc (M00995)
- Methylcitrate cycle (M00982)
